One subsystem of bin_19 (hariszaf/microbetag), a genome-scale metabolic model of an organism or community that the file does not name: 21 reactions and 29 genes.
The model file names no subsystems; reactions are grouped by the subsystem or pathway that their identifiers have in BiGG, VMH, KEGG or MetaCyc, so a group may be only a fragment of its pathway.

1. ATP synthase (four protons for one ATP) (periplasm), EC 3.6.3.14
   ADP [cytosol] + 4 H+ [periplasm] + Phosphate [cytosol] <-> ATP [cytosol] + H2O [cytosol] + 3 H+ [cytosol]
   Genes: bin_19_peg_1629

2. Glucose dehydrogenase (ubiquinone-8 as acceptor) (periplasm)
   D-Glucose [periplasm] + H2O [periplasm] + Ubiquinone-8 [cytosol] -> D-Gluconate [periplasm] + H+ [periplasm] + Ubiquinol-8 [cytosol]
   Genes: bin_19_peg_480

3. Hydrogenase (ubiquinone-8: 2 protons) (periplasm)
   Hydrogen [cytosol] + 2 H+ [cytosol] + Ubiquinone-8 [cytosol] -> 2 H+ [periplasm] + Ubiquinol-8 [cytosol]
   Genes: bin_19_peg_1058 and bin_19_peg_1123

4. Hydrogenase (menaquinone8: 2 protons) (periplasm)
   Hydrogen [cytosol] + 2 H+ [cytosol] + Menaquinone 8 [cytosol] -> 2 H+ [periplasm] + Menaquinol 8 [cytosol]
   Genes: bin_19_peg_1058 and bin_19_peg_1123

5. NADH dehydrogenase (menaquinone-8 & 0 protons)
   H+ + Menaquinone 8 + NADH -> Menaquinol 8 + NAD+  (cytosol)
   Genes: bin_19_peg_2291 or (bin_19_peg_1330 and bin_19_peg_1331 and bin_19_peg_1332 and bin_19_peg_1333 and bin_19_peg_1334 and bin_19_peg_1335)

6. NADH dehydrogenase (ubiquinone-8 & 3 protons) (periplasm), EC 1.6.5.3
   4 H+ [cytosol] + NADH [cytosol] + Ubiquinone-8 [cytosol] -> 3 H+ [periplasm] + NAD+ [cytosol] + Ubiquinol-8 [cytosol]
   Genes: (bin_19_peg_1325 and bin_19_peg_1326 and bin_19_peg_1328 and bin_19_peg_1330 and bin_19_peg_1331 and bin_19_peg_1333 and bin_19_peg_1334 and bin_19_peg_1335 and bin_19_peg_1336) or (bin_19_peg_1324 and bin_19_peg_1325 and bin_19_peg_1326 and bin_19_peg_1328 and bin_19_peg_1330 and bin_19_peg_1331 and bin_19_peg_1332 and bin_19_peg_1333 and bin_19_peg_1334 and bin_19_peg_1335 and bin_19_peg_1336) or (bin_19_peg_1324 and bin_19_peg_1325 and bin_19_peg_1326 and bin_19_peg_1327 and bin_19_peg_1328 and bin_19_peg_1330 and bin_19_peg_1331 and bin_19_peg_1332 and bin_19_peg_1333 and bin_19_peg_1334 and bin_19_peg_1335 and bin_19_peg_1336) or (bin_19_peg_1324 and bin_19_peg_1325 and bin_19_peg_1326 and bin_19_peg_1327 and bin_19_peg_1328 and bin_19_peg_1330 and bin_19_peg_1331 and bin_19_peg_1332 and bin_19_peg_1333 and bin_19_peg_1334 and bin_19_peg_1335 and bin_19_peg_1336 and bin_19_peg_1337)

7. NADH dehydrogenase (menaquinone-8 & 3 protons) (periplasm), EC 1.6.5.3
   4 H+ [cytosol] + Menaquinone 8 [cytosol] + NADH [cytosol] -> 3 H+ [periplasm] + Menaquinol 8 [cytosol] + NAD+ [cytosol]
   Genes: (bin_19_peg_1325 and bin_19_peg_1326 and bin_19_peg_1328 and bin_19_peg_1330 and bin_19_peg_1331 and bin_19_peg_1333 and bin_19_peg_1334 and bin_19_peg_1335 and bin_19_peg_1336) or (bin_19_peg_1324 and bin_19_peg_1325 and bin_19_peg_1326 and bin_19_peg_1328 and bin_19_peg_1330 and bin_19_peg_1331 and bin_19_peg_1332 and bin_19_peg_1333 and bin_19_peg_1334 and bin_19_peg_1335 and bin_19_peg_1336) or (bin_19_peg_1324 and bin_19_peg_1325 and bin_19_peg_1326 and bin_19_peg_1327 and bin_19_peg_1328 and bin_19_peg_1330 and bin_19_peg_1331 and bin_19_peg_1332 and bin_19_peg_1333 and bin_19_peg_1334 and bin_19_peg_1335 and bin_19_peg_1336)

8. NADH dehydrogenase (ubiquinone-8 )
   H+ + NADH + Ubiquinone-8 -> NAD+ + Ubiquinol-8  (cytosol)
   Genes: bin_19_peg_2283 or bin_19_peg_2369 or (bin_19_peg_1330 and bin_19_peg_1331 and bin_19_peg_1332 and bin_19_peg_1333 and bin_19_peg_1334 and bin_19_peg_1335)

9. NADPH Quinone Reductase (Ubiquinone-8)
   H+ + NADPH + Ubiquinone-8 -> NADP+ + Ubiquinol-8  (cytosol)
   Genes: bin_19_peg_1684

10. NAD transhydrogenase, EC 1.6.1.1, 1.6.1.2, 1.6.1.3
   NAD+ + NADPH -> NADH + NADP+  (cytosol)
   Genes: bin_19_peg_658 or (bin_19_peg_656 and bin_19_peg_658)

11. Nitrite Reductase (NADH), EC 1.7.1.15, 1.7.1.4
   5 H+ + 3 NADH + Nitrite -> 2 H2O + 3 NAD+ + Ammonium  (cytosol)
   Genes: bin_19_peg_2684

12. Polyphosphate kinase
   ATP + Phosphate -> ADP + Diphosphate  (cytosol)
   Genes: bin_19_peg_1987

13. Polyphosphate kinase
   ATP + Diphosphate -> ADP + Inorganic triphosphate  (cytosol)
   Genes: bin_19_peg_1987

14. Quinol monooxygenase (Ubiquinol-8)
   2 O2 + Ubiquinol-8 -> 2 H+ + 2 Superoxide anion + Ubiquinone-8  (cytosol)

15. NAD(P) transhydrogenase (periplasm), EC 1.6.1.1
   2 H+ [periplasm] + NADH [cytosol] + NADP+ [cytosol] -> 2 H+ [cytosol] + NAD+ [cytosol] + NADPH [cytosol]
   Genes: bin_19_peg_658 or (bin_19_peg_656 and bin_19_peg_658)

16. Thioredoxin reductase (NADPH), EC 1.6.4.5, 1.8.1.9
   H+ + NADPH + Oxidized thioredoxin -> NADP+ + Reduced thioredoxin  (cytosol)
   Genes: bin_19_peg_1099 or bin_19_peg_131 or bin_19_peg_162 or bin_19_peg_2979

17. Hydrogenase (Demethylmenaquinone-8: 2 protons) (periplasm), EC 1.18.99.1
   2-Demethylmenaquinone 8 [cytosol] + Hydrogen [cytosol] + 2 H+ [cytosol] -> 2-Demethylmenaquinol 8 [cytosol] + 2 H+ [periplasm]
   Genes: bin_19_peg_1058 and bin_19_peg_1123

18. Tetrathionate Dehydrogenase Demethylmenaquinol 8 periplasm
   2-Demethylmenaquinol 8 [cytosol] + Tetrathionate [periplasm] -> 2-Demethylmenaquinone 8 [cytosol] + 2 H+ [periplasm] + 2 Thiosulfate [periplasm]

19. NADH dehydrogenase (demethylmenaquinone-8 & 3 protons) (periplasm), EC 1.6.5.3
   2-Demethylmenaquinone 8 [cytosol] + 4 H+ [cytosol] + NADH [cytosol] -> 2-Demethylmenaquinol 8 [cytosol] + 3 H+ [periplasm] + NAD+ [cytosol]
   Genes: (bin_19_peg_1325 and bin_19_peg_1326 and bin_19_peg_1328 and bin_19_peg_1330 and bin_19_peg_1331 and bin_19_peg_1333 and bin_19_peg_1334 and bin_19_peg_1335 and bin_19_peg_1336) or (bin_19_peg_1324 and bin_19_peg_1325 and bin_19_peg_1326 and bin_19_peg_1328 and bin_19_peg_1330 and bin_19_peg_1331 and bin_19_peg_1332 and bin_19_peg_1333 and bin_19_peg_1334 and bin_19_peg_1335 and bin_19_peg_1336) or (bin_19_peg_1324 and bin_19_peg_1325 and bin_19_peg_1326 and bin_19_peg_1327 and bin_19_peg_1328 and bin_19_peg_1330 and bin_19_peg_1331 and bin_19_peg_1332 and bin_19_peg_1333 and bin_19_peg_1334 and bin_19_peg_1335 and bin_19_peg_1336)

20. Thiosulfate Dehydrogenase Demethylmenaquinol 8  periplasm
   2-Demethylmenaquinol 8 [cytosol] + 2 H+ [periplasm] + Thiosulfate [periplasm] -> 2-Demethylmenaquinone 8 [cytosol] + Hydrogen sulfide [periplasm] + 2 H+ [cytosol] + Sulfite [periplasm]

21. NADH dehydrogenase (demethylmenaquinone-8 & 0 protons)
   2-Demethylmenaquinone 8 + H+ + NADH -> 2-Demethylmenaquinol 8 + NAD+  (cytosol)
   Genes: bin_19_peg_2291 or (bin_19_peg_1330 and bin_19_peg_1331 and bin_19_peg_1332 and bin_19_peg_1333 and bin_19_peg_1334 and bin_19_peg_1335)

Subsystem: Oxidative Phosphorylation